Cardiolipin Biosynthesis CL(i-13:0/a-17:0/i-19:0/a-25:0) (SMP0056149, PW057067)

Organism: Homo sapiens
Category: Disease

Description
Cardiolipin (CL) is an important component of the inner mitochondrial membrane where it constitutes about 20% of the total lipid composition. It is essential for the optimal function of numerous enzymes that are involved in mitochondrial energy metabolism. (Wikipedia) Cardiolipin biosynthesis occurs mainly in the mitochondria, but there also exists an alternative synthesis route for CDP-diacylglycerol that takes place in the endoplasmic reticulum. This second route may supplement this pathway. All membrane-localized enzymes are coloured dark green in the image. First, dihydroxyacetone phosphate (or glycerone phosphate) from glycolysis is used by the cytosolic enzyme glycerol-3-phosphate dehydrogenase [NAD(+)] to synthesize sn-glycerol 3-phosphate. Second, the mitochondrial outer membrane enzyme glycerol-3-phosphate acyltransferase esterifies an acyl-group to the sn-1 position of sn-glycerol 3-phosphate to form 1-acyl-sn-glycerol 3-phosphate (lysophosphatidic acid or LPA). Third, the enzyme 1-acyl-sn-glycerol-3-phosphate acyltransferase converts LPA into phosphatidic acid (PA or 1,2-diacyl-sn-glycerol 3-phosphate) by esterifying an acyl-group to the sn-2 position of the glycerol backbone. PA is then transferred to the inner mitochondrial membrane to continue cardiolipin synthesis. Fourth, magnesium-dependent phosphatidate cytidylyltransferase catalyzes the conversion of PA into CDP-diacylglycerol. Fifth, CDP-diacylglycerol--glycerol-3-phosphate 3-phosphatidyltransferase synthesizes phosphatidylglycerophosphate (PGP). Sixth, phosphatidylglycerophosphatase and protein-tyrosine phosphatase dephosphorylates PGP to form phosphatidylglycerol (PG). Last, cardiolipin synthase catalyzes the synthesis of cardiolipin by transferring a phosphatidyl group from a second CDP-diacylglycerol to PG. It requires a divalent metal cation cofactor. Newly synthesized cardiolipins undergo remodeling, a process carried out by the enzyme tafazzin. A mutated tafazzin gene disrupts this post-synthetic remodeling and causes Barth syndrome (BTHS), an X-linked human disease (PMID: 16973164). BTHS patients seem to lack acyl specificity and consequently, many potential cardiolipin species can exist (PMID: 16226238).

Proteins
Phosphatidate cytidylyltransferase 2 (CDS2, O95674); Cardiolipin synthase (CRLS1, Q9UJA2); CDP-diacylglycerol--glycerol-3-phosphate 3-phosphatidyltransferase, mitochondrial (PGS1, Q32NB8); Glycerol-3-phosphate acyltransferase 1, mitochondrial (GPAM, Q9HCL2); Glycerol-3-phosphate dehydrogenase [NAD(+)], cytoplasmic (GPD1, P21695); Phosphatidylglycerophosphatase and protein-tyrosine phosphatase 1 (PTPMT1, Q8WUK0); 1-acyl-sn-glycerol-3-phosphate acyltransferase epsilon (AGPAT5, Q9NUQ2)

Metabolites
Anteisoheptadecanoyl-CoA; CDP-DG(i-13:0/a-17:0); CDP-DG(i-19:0/a-25:0); CL(i-13:0/a-17:0/i-19:0/a-25:0); Coenzyme A; Cytidine monophosphate; Cytidine triphosphate; Dihydroxyacetone phosphate; Glycerol 3-phosphate; Hydrogen Ion; Isotridecanoyl-CoA; LPA(i-13:0/0:0); NAD; NADH; PA(i-13:0/a-17:0); PG(i-13:0/a-17:0); PGP(i-13:0/a-17:0); Phosphate; Pyrophosphate; Water

Steps
1. NADH + Dihydroxyacetone phosphate + Hydrogen Ion => NAD + Glycerol 3-phosphate; catalyst: Glycerol-3-phosphate dehydrogenase [NAD(+)], cytoplasmic (GPD1)
2. Isotridecanoyl-CoA + Glycerol 3-phosphate => Coenzyme A + LPA(i-13:0/0:0); catalyst: Glycerol-3-phosphate acyltransferase 1, mitochondrial (GPAM)
3. Anteisoheptadecanoyl-CoA + LPA(i-13:0/0:0) => Coenzyme A + PA(i-13:0/a-17:0); catalyst: 1-acyl-sn-glycerol-3-phosphate acyltransferase epsilon (AGPAT5)
4. Cytidine triphosphate + PA(i-13:0/a-17:0) => CDP-DG(i-13:0/a-17:0) + Pyrophosphate; catalyst: Phosphatidate cytidylyltransferase 2 (CDS2); EC 2.7.7.41
5. CDP-DG(i-13:0/a-17:0) + Glycerol 3-phosphate => Cytidine monophosphate + PGP(i-13:0/a-17:0); catalyst: CDP-diacylglycerol--glycerol-3-phosphate 3-phosphatidyltransferase, mitochondrial (PGS1); EC 2.7.8.5
6. Water + PGP(i-13:0/a-17:0) => PG(i-13:0/a-17:0) + Phosphate; catalyst: Phosphatidylglycerophosphatase and protein-tyrosine phosphatase 1 (PTPMT1)
7. CDP-DG(i-19:0/a-25:0) + PG(i-13:0/a-17:0) => Cytidine monophosphate + CL(i-13:0/a-17:0/i-19:0/a-25:0); catalyst: Cardiolipin synthase (CRLS1)

Linked pathways
Glycolysis via Dihydroxyacetone phosphate

References
PMID 16678169, PMID 21173190, PMID 22409430, PMID 18238778, PMID 16460752, PMID 24549054, PMID 7772607, PMID 14702039, PMID 17974005